formaldehyde assimilation II (assimilatory RuMP Cycle) in Isoalcanivorax pacificus
Subsystem of Alcanivorax-pacificus (paromita98/RECONSTRUCTION-OF-GENOME-SCALE-METABOLIC-MODEL), a genome-scale metabolic model of Isoalcanivorax pacificus. It holds 34 reactions and 4 genes.

reaction | equation | compartment | EC | gene rule | PMID
rxn01870_c0: D-Fructose 1-phosphate D-glyceraldehyde-3-phosphate-lyase | D-fructose-1-phosphate ⇌ Glycerone-phosphate + D-Glyceraldehyde | cytosol | 4.1.2.13, 4.1.2.7 | - | -
rxn00786_c0: D-fructose-1,6-bisphosphate D-glyceraldehyde-3-phosphate-lyase (glycerone-phosphate-forming) | D-fructose-1,6-bisphosphate ⇌ Glycerone-phosphate + Glyceraldehyde3-phosphate | cytosol | 4.1.2.13, 4.1.2.7 | - | -
rxn01334_c0: Sedoheptulose 1,7-bisphosphate D-glyceraldehyde-3-phosphate-lyase | Sedoheptulose 1,7-bisphosphate ⇌ Glycerone-phosphate + D-Erythrose4-phosphate | cytosol | 4.1.2.13, 4.1.2.7 | - | -
rxn15116_c0: beta-D-fructose-1,6-bisphosphate D-glyceraldehyde-3-phosphate-lyase (glycerone-phosphate-forming) | 1,6-di-O-phosphonato-beta-D-fructofuranose ⇌ Glycerone-phosphate + Glyceraldehyde3-phosphate | cytosol | 4.1.2.13, 4.1.2.7 | - | -
rxn00785_c0: D-Fructose 6-phosphate:D-glyceraldehyde-3-phosphate glycolaldehyde transferase | D-fructose-6-phosphate + Glyceraldehyde3-phosphate ⇌ D-Xylulose5-phosphate + D-Erythrose4-phosphate | cytosol | 2.2.1.1 | NZ_CP004387_1_176378_178381 | -
rxn01116_c0: D-Ribulose-5-phosphate 3-epimerase | D-Ribulose5-phosphate ⇌ D-Xylulose5-phosphate | cytosol | 5.1.3.1 | NZ_CP004387_1_3340496_3339825 | -
rxn01200_c0: Sedoheptulose-7-phosphate:D-glyceraldehyde-3-phosphate glycolaldehyde transferase | Glyceraldehyde3-phosphate + Sedoheptulose7-phosphate ⇌ ribose-5-phosphate + D-Xylulose5-phosphate | cytosol | 2.2.1.1 | NZ_CP004387_1_176378_178381 | -
rxn00777_c0: D-ribose-5-phosphate aldose-ketose-isomerase | ribose-5-phosphate ⇌ D-Ribulose5-phosphate | cytosol | 5.3.1.6 | NZ_CP004387_1_192846_192196 | -
rxn15114_c0: D-ribose-5-phosphate aldose-ketose-isomerase | alpha-D-Ribose 5-phosphate ⇌ D-Ribulose5-phosphate | cytosol | 5.3.1.6 | NZ_CP004387_1_192846_192196 | -
rxn04443_c0: sedoheptulose-7-phosphate:D-glyceraldehyde-3-phosphate glycolaldehydetransferase | ribose-5-phosphate + Aminofructose 6-phosphate ⇌ Sedoheptulose7-phosphate + Iminoerythrose 4-phosphate | cytosol | 2.2.1.1 | NZ_CP004387_1_176378_178381 | -
rxn01333_c0: sedoheptulose-7-phosphate:D-glyceraldehyde-3-phosphate glyceronetransferase | Glyceraldehyde3-phosphate + Sedoheptulose7-phosphate ⇌ D-fructose-6-phosphate + D-Erythrose4-phosphate | cytosol | 2.2.1.2 | NZ_CP004387_1_1761824_1760889 | -
rxn00545_c0: ATP:D-fructose-6-phosphate 1-phosphotransferase | ATP + D-fructose-6-phosphate → H+ + ADP + D-fructose-1,6-bisphosphate | cytosol | 2.7.1.11 | - | -
rxn00554_c0: CTP:D-fructose-6-phosphate 1-phosphotransferase | CTP + D-fructose-6-phosphate → H+ + CDP + D-fructose-1,6-bisphosphate | cytosol | 2.7.1.11 | - | -
rxn00556_c0: UTP:D-fructose-6-phosphate 1-phosphotransferase | UTP + D-fructose-6-phosphate → H+ + UDP + D-fructose-1,6-bisphosphate | cytosol | 2.7.1.11 | - | -
rxn00557_c0: ITP:D-fructose-6-phosphate 1-phosphotransferase | ITP + D-fructose-6-phosphate → H+ + IDP + D-fructose-1,6-bisphosphate | cytosol | 2.7.1.11 | - | -
rxn15271_c0: beta-D-Fructose 6-phosphate:D-glyceraldehyde-3-phosphate glycolaldehyde transferase | Glyceraldehyde3-phosphate + 6-O-phosphonato-beta-D-fructofuranose ⇌ D-Xylulose5-phosphate + D-Erythrose4-phosphate | cytosol | 2.2.1.1 | NZ_CP004387_1_176378_178381 | -
rxn04676_c0: D-xylulose-5-phosphate:thiamin diphosphate glycolaldehydetransferase | TPP + D-Xylulose5-phosphate ⇌ Glyceraldehyde3-phosphate + 2-(1,2-Dihydroxyethyl)-TPP | cytosol | 2.2.1.1 | NZ_CP004387_1_176378_178381 | -
rxn15228_c0: Sedoheptulose-7-phosphate:D-glyceraldehyde-3-phosphate glycolaldehyde transferase | Glyceraldehyde3-phosphate + Sedoheptulose7-phosphate ⇌ D-Xylulose5-phosphate + alpha-D-Ribose 5-phosphate | cytosol | 2.2.1.1 | NZ_CP004387_1_176378_178381 | -
rxn15630_c0: sedoheptulose-7-phosphate:D-glyceraldehyde-3-phosphate glycolaldehydetransferase | Aminofructose 6-phosphate + alpha-D-Ribose 5-phosphate ⇌ Sedoheptulose7-phosphate + Iminoerythrose 4-phosphate | cytosol | 2.2.1.1 | NZ_CP004387_1_176378_178381 | -
rxn01343_c0: ATP:Sedoheptulose 7-phosphate 1-phosphotransferase | ATP + Sedoheptulose7-phosphate → H+ + ADP + Sedoheptulose 1,7-bisphosphate | cytosol | 2.7.1.11 | - | -
rxn01346_c0: CTP:Sedoheptulose 7-phosphate 1-phosphotransferase | CTP + Sedoheptulose7-phosphate → H+ + CDP + Sedoheptulose 1,7-bisphosphate | cytosol | 2.7.1.11 | - | -
rxn01347_c0: UTP:Sedoheptulose 7-phosphate 1-phosphotransferase | UTP + Sedoheptulose7-phosphate → H+ + UDP + Sedoheptulose 1,7-bisphosphate | cytosol | 2.7.1.11 | - | -
rxn01348_c0: ITP:Sedoheptulose 7-phosphate 1-phosphotransferase | ITP + Sedoheptulose7-phosphate → H+ + IDP + Sedoheptulose 1,7-bisphosphate | cytosol | 2.7.1.11 | - | -
rxn04678_c0: D-Sedoheptulose-7-phosphate:thiamin diphosphate glycolaldehydetransferase | TPP + Sedoheptulose7-phosphate ⇌ ribose-5-phosphate + 2-(1,2-Dihydroxyethyl)-TPP | cytosol | 2.2.1.1 | NZ_CP004387_1_176378_178381 | -
rxn15640_c0: D-Sedoheptulose-7-phosphate:thiamin diphosphate glycolaldehydetransferase | TPP + Sedoheptulose7-phosphate ⇌ 2-(1,2-Dihydroxyethyl)-TPP + alpha-D-Ribose 5-phosphate | cytosol | 2.2.1.1 | NZ_CP004387_1_176378_178381 | -
rxn02314_c0: ATP:D-tagatose-6-phosphate 1-phosphotransferase | ATP + D-Tagatose 6-phosphate → H+ + ADP + D-Tagatose 1,6-biphosphate | cytosol | 2.7.1.11 | - | -
rxn02315_c0: CTP:D-Tagatose 6-phosphate 1-phosphotransferase | CTP + D-Tagatose 6-phosphate → H+ + CDP + D-Tagatose 1,6-biphosphate | cytosol | 2.7.1.11 | - | -
rxn02316_c0: UTP:D-Tagatose 6-phosphate 1-phosphotransferase | UTP + D-Tagatose 6-phosphate → H+ + UDP + D-Tagatose 1,6-biphosphate | cytosol | 2.7.1.11 | - | -
rxn02317_c0: ITP:D-Tagatose 6-phosphate 1-phosphotransferase | ITP + D-Tagatose 6-phosphate → H+ + IDP + D-Tagatose 1,6-biphosphate | cytosol | 2.7.1.11 | - | -
rxn15063_c0: CTP:D-fructose-6-phosphate 1-phosphotransferase | CTP + 6-O-phosphonato-beta-D-fructofuranose → H+ + CDP + 1,6-di-O-phosphonato-beta-D-fructofuranose | cytosol | 2.7.1.11 | - | -
rxn15065_c0: UTP:D-fructose-6-phosphate 1-phosphotransferase | UTP + 6-O-phosphonato-beta-D-fructofuranose → H+ + UDP + 1,6-di-O-phosphonato-beta-D-fructofuranose | cytosol | 2.7.1.11 | - | -
rxn15066_c0: ITP:D-fructose-6-phosphate 1-phosphotransferase | ITP + 6-O-phosphonato-beta-D-fructofuranose → H+ + IDP + 1,6-di-O-phosphonato-beta-D-fructofuranose | cytosol | 2.7.1.11 | - | -
rxn15493_c0: ATP:D-fructose-6-phosphate 1-phosphotransferase | ATP + 6-O-phosphonato-beta-D-fructofuranose → H+ + ADP + 1,6-di-O-phosphonato-beta-D-fructofuranose | cytosol | 2.7.1.11 | - | -
rxn33862_c0: Ribulose Phosphate 3 Epimerase | L-ribulose-5-phosphate ⇌ L-Xylulose 5-phosphate | cytosol | 5.1.3.1 | NZ_CP004387_1_3340496_3339825 | -